A KEGG organism pathway
Organism: Lactobacillus ultunensis (Prokaryotes > Bacteria > Bacilli > Lactobacillus)
Derived from the reference map by orthology, which does not show that the pathway is active here.

Reactions:
- 3-Methyl-2-oxobutanoic acid <=> L-Valine. L-Valine + 2-Oxoglutarate <=> 3-Methyl-2-oxobutanoic acid + L-Glutamate (R01214, EC 2.6.1.42). Catalysed by branched-chain amino acid aminotransferase: H4B44_04245.
- (S)-3-Methyl-2-oxopentanoic acid <=> L-Isoleucine. L-Isoleucine + 2-Oxoglutarate <=> (S)-3-Methyl-2-oxopentanoic acid + L-Glutamate (R02199, EC 2.6.1.42). Catalysed by branched-chain amino acid aminotransferase: H4B44_04245.
- L-Aspartate => 4-Phospho-L-aspartate. ATP + L-Aspartate <=> ADP + 4-Phospho-L-aspartate (R00480, EC 2.7.2.4). Catalysed by aspartate kinase: H4B44_04810, H4B44_06850.
- 4-Phospho-L-aspartate => L-Aspartate 4-semialdehyde. L-Aspartate 4-semialdehyde + Orthophosphate + NADP+ <=> 4-Phospho-L-aspartate + NADPH + H+ (R02291, EC 1.2.1.11). Catalysed by aspartate-semialdehyde dehydrogenase: H4B44_06815.
- 2-Oxobutanoate <=> (S)-2-Aminobutanoate. (S)-2-Aminobutanoate + 2-Oxoglutarate <=> 2-Oxobutanoate + L-Glutamate (R10991, EC 2.6.1.42). Catalysed by branched-chain amino acid aminotransferase: H4B44_04245.
- 4-Methyl-2-oxopentanoate <=> L-Leucine. L-Leucine + 2-Oxoglutarate <=> 4-Methyl-2-oxopentanoate + L-Glutamate (R01090, EC 2.6.1.42). Catalysed by branched-chain amino acid aminotransferase: H4B44_04245.
- Links 2-Oxo-5-methylthiopentanoic acid and Homomethionine. 2-Oxo-5-methylthiopentanoic acid + L-Amino acid <=> Homomethionine + 2-Oxo acid (R08622, EC 2.6.1.-). Catalysed by branched-chain amino acid aminotransferase: H4B44_04245.
- Links 2-Oxo-6-methylthiohexanoic acid and Dihomomethionine. 2-Oxo-6-methylthiohexanoic acid + L-Amino acid <=> Dihomomethionine + 2-Oxo acid (R08626, EC 2.6.1.-). Catalysed by branched-chain amino acid aminotransferase: H4B44_04245.

This pathway is 2-Oxocarboxylic acid metabolism - Lactobacillus ultunensis.
KEGG pathway luu01210
Class: Pathway map
